Gut microbiome atlas model msp_1475: Ubiquinone and other terpenoid-quinone biosynthesis
Organism: Bacteroidales bacterium M1 (metagenomic species pangenome msp_1475)
14 reactions.
The model file names no subsystems; reactions are grouped by the subsystem or pathway that their identifiers have in BiGG, VMH, KEGG or MetaCyc, so a group may be only a fragment of its pathway.

- 2-Oxoglutarate + L-Tyrosine <-> L-Glutamate + p-hydroxyphenylpyruvate in the cytosol. L-Tyrosine:2-oxoglutarate aminotransferase (EC 2.6.1.1, 2.6.1.1, 2.6.1.9, 2.6.1.5, 2.6.1.57, 2.6.1.9), no gene assigned.
- ATP + CoA + H+ + Succinylbenzoate -> PPi + AMP + Succinylbenzoyl-CoA in the cytosol. O-Succinylbenzoate:CoA ligase (AMP-forming) (EC 6.2.1.26), no gene assigned.
- H+ + Succinylbenzoyl-CoA -> H2O + 1,4-Dihydroxy-2-naphthoyl-CoA in the cytosol. rxn05024 (EC 4.1.3.36), no gene assigned.
- H+ + 3-Octaprenyl-4-hydroxybenzoate -> CO2 + 2-Octaprenylphenol in the cytosol. Octaprenyl-hydroxybenzoate decarboxylase (EC 4.1.1.-), no gene assigned.
- S-Adenosyl-L-methionine + 2-Octaprenyl-6-hydroxyphenol -> S-Adenosyl-homocysteine + H+ + 2-Octaprenyl-6-methoxyphenol in the cytosol. 2-octaprenyl-6-hydroxyphenol methylase (EC 2.1.1.64), no gene assigned.
- S-Adenosyl-L-methionine + 2-Octaprenyl-3-methyl-5-hydroxy-6-methoxy-1,4-benzoquinone <-> S-Adenosyl-homocysteine + Ubiquinone-8 in the cytosol. 3-demethylubiquinone-9 3-o-methyltransferase (EC 2.1.1.64), no gene assigned.
- S-Adenosyl-L-methionine + 3-Polyprenylcatechol <-> S-Adenosyl-homocysteine + 2-Polyprenyl-6-methoxyphenol in the cytosol. S-adenosyl-L-methionine:3-polyprenylcatechol 1-O-methyltransferase (EC 2.1.1.-), no gene assigned.
- S-Adenosyl-L-methionine + 2-Octaprenyl-6-methoxy-1,4-benzoquinone -> S-Adenosyl-homocysteine + H+ + 2-Octaprenyl-3-methyl-6-methoxy-1,4-benzoquinone in the cytosol. rxn03397 (EC 2.1.1.-), no gene assigned.
- 1-4-Dihydroxy-2-naphthoate + Phytyl diphosphate -> CO2 + PPi + H+ + Demethylphylloquinone in the cytosol. rxn04673 (EC 2.5.1.-), no gene assigned.
- S-Adenosyl-L-methionine + Demethylphylloquinone -> S-Adenosyl-homocysteine + H+ + Vitamin K1 in the cytosol. rxn04674 (EC 2.1.1.-), no gene assigned.
- S-Adenosyl-L-methionine + H+ + 2dmmq7 -> S-Adenosyl-homocysteine + mql7 in the cytosol. s-adenosylmethione:2-demethylmenaquinol methyltransferase (EC 2.1.1.-), no gene assigned.
- CO2 + 2-Polyprenylphenol <-> H+ + 4-Hydroxy-3-polyprenylbenzoate in the cytosol. rxn11642 (EC 4.1.1.-), no gene assigned.
- 2-Oxoglutarate + H+ + Isochorismate -> CO2 + 2-Succinyl-5-enolpyruvyl-6-hydroxy-3-cyclohexene-1-carboxylate in the cytosol. 2-succinyl-5-enolpyruvyl-6-hydroxy-3-cyclohexene-1-carboxylate (EC 2.2.1.9), no gene assigned.
- 2-Succinyl-5-enolpyruvyl-6-hydroxy-3-cyclohexene-1-carboxylate -> Pyruvate + SHCHC in the cytosol. 2-succinyl-6-hydroxy-2,4-cyclohexadiene-1-carboxylate synthase (EC 4.2.99.20), no gene assigned.